Glutathione metabolism in an organism or community that the file does not name
Subsystem of model_iRV930 (hongzhonglu/AlphaGEM), a genome-scale metabolic model of an organism or community that the file does not name. It holds 12 reactions and 16 genes.

1. beta-D-Glucose6-phosphate+NADP+=>D-Glucono-1,5-lactone6-phosphate+NADPH+H+ (R02736_C25__cyto), EC 1.1.1.363
   beta-D-Glucose 6-phosphate + NADP+ -> NADPH + D-Glucono-1,5-lactone 6-phosphate + H+  (CYTOPLASM)

2. L-Ornithine=>Putrescine+CO2 (R00670_C25__cyto), EC 4.1.1.17
   L-Ornithine -> Putrescine + CO2  (CYTOPLASM)
   Genes: SPE1 [CAALFM_C100740CA]

3. S-Adenosylmethioninamine+Putrescine=>5'-Methylthioadenosine+Spermidine (R01920_C25__cyto), EC 2.5.1.16
   S-Adenosylmethioninamine + Putrescine -> Spermidine + H+ + 5\\'-Methylthioadenosine  (CYTOPLASM)
   Genes: SPE3 [CAALFM_C206960WA]

4. S-Adenosylmethioninamine+Spermidine=>5'-Methylthioadenosine+Spermine (R02869_C25__cyto), EC 2.5.1.16
   S-Adenosylmethioninamine + Spermidine -> H+ + 5\\'-Methylthioadenosine + Spermine  (CYTOPLASM)
   Genes: SPE3 [CAALFM_C206960WA]

5. Trypanothione+ROOH<=>Trypanothionedisulfide+H2O+ROH (R08362_C25__cyto), EC 1.11.1.15
   Trypanothione + ROOH <-> ROH + Trypanothione disulfide + H2O  (CYTOPLASM)
   Genes: TSA1 [CAALFM_C306330WA] or DOT5 [CAALFM_C300480CA] or PRX1 [CAALFM_C702810WA] or AHP1 [CAALFM_C402410CA] or GPX1 [CAALFM_C600860WA] or TRP99 [CAALFM_C105410CA] or TSA1 [CAALFM_C306180CA] or GPX3 [CAALFM_C107350CA] or GPX2 [CAALFM_C600840WA] or CAALFM_C600850WA

6. Tryparedoxin+ROOH<=>Tryparedoxindisulfide+H2O+ROH (R08360_C25__cyto), EC 1.11.1.15
   Tryparedoxin + ROOH + 2 H+ <-> ROH + H2O + Tryparedoxin disulfide  (CYTOPLASM)
   Genes: PRX1 [CAALFM_C702810WA] or TSA1 [CAALFM_C306330WA] or TSA1 [CAALFM_C306180CA] or DOT5 [CAALFM_C300480CA] or GPX2 [CAALFM_C600840WA] or GPX1 [CAALFM_C600860WA] or AHP1 [CAALFM_C402410CA] or CAALFM_C600850WA or TRP99 [CAALFM_C105410CA] or GPX3 [CAALFM_C107350CA]

7. Trypanothione+Tryparedoxindisulfide<=>Trypanothionedisulfide+Tryparedoxin (R08361_C25__cyto)
   Trypanothione + Tryparedoxin disulfide <-> Tryparedoxin + Trypanothione disulfide + 2 H+  (CYTOPLASM)

8. 6-Phospho-D-gluconate+NADP+=>D-Ribulose5-phosphate+CO2+NADPH+H+ (R01528_C25__cyto), EC 1.1.1.351, 1.1.1.44
   NADP+ + 6-Phospho-D-gluconate -> NADPH + H+ + D-Ribulose 5-phosphate + CO2  (CYTOPLASM)
   Genes: GND1 [CAALFM_C113860CA]

9. Isocitrate+NADP+<=>2-Oxoglutarate+CO2+NADPH+H+ (R00267_C25__cyto), EC 1.1.1.42
   NADP+ + Isocitrate <-> NADPH + 2-Oxoglutarate + H+ + CO2  (CYTOPLASM)
   Genes: IDP1 [CAALFM_C205890CA] or IDP2 [CAALFM_CR02360WA]

10. Isocitrate+NADP+<=>2-Oxoglutarate+CO2+NADPH+H+ (R00267_C24__mito), EC 1.1.1.42
   Isocitrate + NADP+ <-> NADPH + CO2 + H+ + 2-Oxoglutarate  (mitochondrial)
   Genes: IDP1 [CAALFM_C205890CA] or IDP2 [CAALFM_CR02360WA]

11. ATP+L-Glutamate+L-Cysteine=>ADP+Orthophosphate+gamma-L-Glutamyl-L-cysteine (R00894_C25__cyto), EC 6.3.2.2
   L-Cysteine + ATP + L-Glutamate -> ADP + Orthophosphate + gamma-L-Glutamyl-L-cysteine  (CYTOPLASM)
   Genes: GCS1 [CAALFM_C107880CA]

12. ATP+gamma-L-Glutamyl-L-cysteine+Glycine=>ADP+Orthophosphate+Glutathione (R00497_C25__cyto), EC 6.3.2.3
   Glycine + ATP + gamma-L-Glutamyl-L-cysteine -> ADP + Glutathione + Orthophosphate  (CYTOPLASM)
   Genes: GSH2 [CAALFM_CR08370WA]